A KEGG organism pathway
Organism: Francisella tularensis subsp. tularensis TI0902 (Prokaryotes > Bacteria > other Gammaproteobacteria > Francisella)
The steps and any description are KEGG's general ones. This genome's genes are matched to them by orthology.

[Interactions and regulation (reference wiring, genes placed by orthology)]
- iscS activates glpe.
- yccK activates mnmA by binding.

[Genes]
- iscS (FTV_1174): Cysteine desulfurase [K04487; EC 2.8.1.7]
- glpe (FTV_1665): Rhodanese-like domain protein [K01011; EC 2.8.1.1, 2.8.1.2]
- yccK (FTV_0424): tRNA 2-thiouridine synthesizing protein E [K11179; EC 2.8.1.-]
- mnmA (FTV_1596): tRNA (5-methylaminomethyl-2-thiouridylate)-methyltransferase [K00566; EC 2.8.1.13]

Name of this pathway: Sulfur relay system - Francisella tularensis subsp. tularensis TI0902
KEGG pathway ftt04122
Class: Genetic Information Processing > Folding, sorting and degradation
